Biotin metabolism - Clostridium botulinum F Langeland
KEGG pathway cbf00780
Organism: Clostridium botulinum F Langeland (Prokaryotes > Bacteria > Clostridia > Clostridium)
Projected from a reference pathway through KEGG orthologs, so not all of it need apply to this organism.
Class: Metabolism > Metabolism of cofactors and vitamins

Biotin (vitamin H or vitamin B7) is the essential cofactor of biotin-dependent carboxylases, such as pyruvate carboxylase and acetyl-CoA carboxylase. Mammals cannot synthesize biotin, while in bacteria, fungi, and plants it is synthesized from pimelate thioester through different pathways. In E. coli and many organisms, pimelate thioester is derived from malonyl-ACP. The pathway starts with the methylation to malonyl-ACP methyl ester, followed by the fatty acid chain elongation cycle to form pimeloyl-ACP methyl ester, which is then demethylated to form pimeloyl-ACP. Pimeloyl-ACP is converted to biotin through the final four steps in the biotin bicyclic ring assembly, which are conserved among biotin-producing organisms. In B. subtilis, biotin is derived from pimeloyl-ACP formed by oxidative cleavage of long-chain acyl-ACPs. Some bacteria synthesize biotin from pimeloyl-CoA derived from pimelate. Biotin is covalently attached to biotin-dependent carboxylase by biotin protein ligase, also known as holocarboxylase synthase in mammals, to form an active holocarboxylase. After degradation of the biotinylated carboxylase into biocytin, it is further degraded by biotinidase to release free biotin, which is recycled in holocarboxylase synthesis. Biotin is catabolized by beta-oxidation of the valeric acid side chain or oxidation of sulfur in the heterocyclic ring.

Pimeloyl-ACP biosynthesis, BioC-BioH pathway, malonyl-ACP => pimeloyl-ACP (module M00572, partly present)
Step 1: Malonyl-[acyl-carrier protein] => Malonyl-[acp] methyl ester. Reaction R09543. No gene is listed for this step.
Step 2: Malonyl-[acp] methyl ester => 3-Ketoglutaryl-[acp] methyl ester. Malonyl-[acp] methyl ester + Malonyl-[acyl-carrier protein] <=> 3-Ketoglutaryl-[acp] methyl ester + CO2 + Acyl-carrier protein (R10115, EC 2.3.1.179). Catalysed by 3-oxoacyl-[acyl-carrier-protein] synthase II: fabF (CLI_3824).
Step 3: 3-Ketoglutaryl-[acp] methyl ester => 3-Hydroxyglutaryl-[acp] methyl ester. 3-Ketoglutaryl-[acp] methyl ester + NADPH + H+ <=> 3-Hydroxyglutaryl-[acp] methyl ester + NADP+ (R10116, EC 1.1.1.100). Catalysed by 3-oxoacyl-[acyl-carrier protein] reductase: fabG-1 (CLI_0582), fabG (CLI_3825).
Step 4: 3-Hydroxyglutaryl-[acp] methyl ester => Enoylglutaryl-[acp] methyl ester. 3-Hydroxyglutaryl-[acp] methyl ester <=> Enoylglutaryl-[acp] methyl ester + H2O (R10117, EC 4.2.1.59). Catalysed by 3-hydroxyacyl-[acyl-carrier-protein] dehydratase: fabZ (CLI_3822).
Step 5: Enoylglutaryl-[acp] methyl ester => Glutaryl-[acp] methyl ester. Reaction R10118. No gene is listed for this step.
Step 6: Glutaryl-[acp] methyl ester => 3-Ketopimeloyl-[acp] methyl ester. Glutaryl-[acp] methyl ester + Malonyl-[acyl-carrier protein] <=> 3-Ketopimeloyl-[acp] methyl ester + CO2 + Acyl-carrier protein (R10119, EC 2.3.1.179). Catalysed by 3-oxoacyl-[acyl-carrier-protein] synthase II: fabF.
Step 7: 3-Ketopimeloyl-[acp] methyl ester => 3-Hydroxypimeloyl-[acp] methyl ester. 3-Ketopimeloyl-[acp] methyl ester + NADPH + H+ <=> 3-Hydroxypimeloyl-[acp] methyl ester + NADP+ (R10120, EC 1.1.1.100). Catalysed by 3-oxoacyl-[acyl-carrier protein] reductase: fabG-1, fabG.
Step 8: 3-Hydroxypimeloyl-[acp] methyl ester => Enoylpimeloyl-[acp] methyl ester. 3-Hydroxypimeloyl-[acp] methyl ester <=> Enoylpimeloyl-[acp] methyl ester + H2O (R10121, EC 4.2.1.59). Catalysed by 3-hydroxyacyl-[acyl-carrier-protein] dehydratase: fabZ.
Step 9: Enoylpimeloyl-[acp] methyl ester => Pimeloyl-[acyl-carrier protein] methyl ester. Reaction R10122. No gene is listed for this step.
Step 10: Pimeloyl-[acyl-carrier protein] methyl ester => Pimeloyl-[acyl-carrier protein]. Reaction R09725. No gene is listed for this step.

Further reactions
- 7,8-Diaminononanoate => Dethiobiotin. ATP + 7,8-Diaminononanoate + CO2 <=> ADP + Orthophosphate + Dethiobiotin (R03182, EC 6.3.3.3). Catalysed by dethiobiotin synthetase: bioD (CLI_2308).
- Dethiobiotin => Biotin. Dethiobiotin + Sulfur donor + 2 S-Adenosyl-L-methionine + 2 e- + 2 H+ <=> Biotin + 2 L-Methionine + 2 5'-Deoxyadenosine (R01078, EC 2.8.1.6). Catalysed by biotin synthase: bioB (CLI_2309), CLI_3807.
- 8-Amino-7-(carboxyamino)nonanoate => Dethiobiotin. 8-Amino-7-(carboxyamino)nonanoate + ATP <=> Dethiobiotin + ADP + Orthophosphate (R12934, EC 6.3.3.3). Catalysed by dethiobiotin synthetase: bioD.
- Biotin => Biotinyl-5'-AMP. ATP + Biotin <=> Diphosphate + Biotinyl-5'-AMP (R01074, EC 6.3.4.15). Catalysed by BirA family transcriptional regulator, biotin operon repressor / biotin---[acetyl-CoA-carboxylase] ligase: birA (CLI_1205).
- Biotinyl-5'-AMP => Holo-[carboxylase]. Biotinyl-5'-AMP + Apo-[carboxylase] <=> AMP + Holo-[carboxylase] (R05145, EC 6.3.4.15). Catalysed by BirA family transcriptional regulator, biotin operon repressor / biotin---[acetyl-CoA-carboxylase] ligase: birA.
